One subsystem of AGORA2 Blautia wexlerae AGR2146, a genome-scale metabolic model of Blautia wexlerae AGR2146, version 2.01: 13 reactions and 9 genes.

reaction | equation | compartment | EC | gene rule | PMID
DCMP Deaminase | dCMP + H2O + H+ <-> dUMP + Ammonium | cytosol | 3.5.4.12 | G599_RS0105475 | -
5-Nucleotidase (dUMP) | dUMP + H2O -> Deoxyuridine + phosphate | cytosol | 3.1.3.5, 3.1.3.89 | G599_RS18725 or G599_RS0101720 | -
Dihydropyrimidinase (5, 6-Dihydrouracil) | 5,6-dihydrouracil + H2O -> N-carbamoyl-beta-alaninate + H+ | cytosol | 3.5.2.2 | G599_RS0103515 | -
Dihydropyrimidinase (Dihydrothymine) | 5,6-dihydrothymine + H2O -> 3-Ureidoisobutyrate + H+ | cytosol | 3.5.2.2 | G599_RS0103515 | -
DUTP Diphosphatase | dUTP + H2O -> dUMP + H+ + Diphosphate | cytosol | 3.6.1.-, 3.6.1.23, 3.6.1.9 | G599_RS0103095 | -
5-Nucleotidase (dCMP) | dCMP + H2O -> Deoxycytidine + phosphate | cytosol | 3.1.3.5, 3.1.3.89 | G599_RS0101720 or G599_RS18725 | -
Deoxycytidine Deaminase | Deoxycytidine + H2O + H+ -> Deoxyuridine + Ammonium | cytosol | 3.5.4.5 | G599_RS0117090 | -
5-Nucleotidase (CMP) | CMP + H2O -> Cytidine + phosphate | cytosol | 3.1.3.5, 3.1.3.91 | G599_RS0101720 or G599_RS18725 | -
Cytidine Deaminase | Cytidine + H2O + H+ -> Ammonium + Uridine | cytosol | 3.5.4.5 | G599_RS0117090 | -
Pyrimidine-Nucleoside Phosphorylase (Uracil) | phosphate + Uridine <-> alpha-D-Ribose 1-phosphate + uracil | cytosol | 2.4.2.2, 2.4.2.3 | G599_RS0110175 or G599_RS0117095 | -
5-Nucleotidase (dTMP) | dTMP + H2O -> phosphate + Thymidine | cytosol | 3.1.3.35, 3.1.3.5, 3.1.3.89 | G599_RS18725 or G599_RS0101720 | -
P1,P4-Bis(5-nucleosyl)-tetraphosphate nucleotidohydrolase | H2O + P1,P4-Bis(5-uridyl) tetraphosphate; UppppU <-> 2 H+ + UMP + UTP | cytosol | 3.6.1.17 | G599_RS0104895 | -
5-Nucleotidase (UMP) | H2O + UMP -> phosphate + Uridine | cytosol | 3.1.3.5 | G599_RS18725 or G599_RS0101720 | -

Subsystem: Pyrimidine catabolism